Cardiolipin Biosynthesis CL(18:1(9Z)/22:5(4Z,7Z,10Z,13Z,16Z)/18:2(9Z,12Z)/18:2(9Z,12Z)) (SMP0079365, PW080381)

Organism: Bos taurus
Category: Metabolic
Propagated by homology from PW030044

Reactions:
1. NADH + Dihydroxyacetone phosphate + Hydrogen Ion => NAD + Glycerol 3-phosphate; enzyme: Glycerol-3-phosphate dehydrogenase [NAD(+)], cytoplasmic (GPD1)
2. Oleoyl-CoA + Glycerol 3-phosphate => Coenzyme A + LPA(18:1(9Z)/0:0); enzyme: Dihydroxyacetone phosphate acyltransferase (GNPAT)
3. Osbondoyl-CoA + LPA(18:1(9Z)/0:0) => Coenzyme A + PA(18:1(9Z)/22:5(4Z,7Z,10Z,13Z,16Z)); enzyme: 1-acyl-sn-glycerol-3-phosphate acyltransferase delta (AGPAT4)
4. Transport: PA(18:1(9Z)/22:5(4Z,7Z,10Z,13Z,16Z)) [Mitochondrial Outer Membrane] => PA(18:1(9Z)/22:5(4Z,7Z,10Z,13Z,16Z)) [Mitochondrial Inner Membrane]
5. Cytidine triphosphate + PA(18:1(9Z)/22:5(4Z,7Z,10Z,13Z,16Z)) => CDP-DG(18:1(9Z)/22:5(4Z,7Z,10Z,13Z,16Z)) + Pyrophosphate; enzyme: Phosphatidate cytidylyltransferase 2 (CDS2); EC 2.7.7.41
6. CDP-DG(18:1(9Z)/22:5(4Z,7Z,10Z,13Z,16Z)) + Glycerol 3-phosphate => Cytidine monophosphate + PGP(18:1(9Z)/22:5(4Z,7Z,10Z,13Z,16Z)); enzyme: CDP-diacylglycerol--glycerol-3-phosphate 3-phosphatidyltransferase, mitochondrial (PGS1); EC 2.7.8.5
7. Water + PGP(18:1(9Z)/22:5(4Z,7Z,10Z,13Z,16Z)) => PG(18:1(9Z)/22:5(4Z,7Z,10Z,13Z,16Z)) + Phosphate; enzyme: Protein tyrosine phosphatase, mitochondrial 1 (PTPMT1)
8. CDP-DG(18:2(9Z,12Z)/18:2(9Z,12Z)) + PG(18:1(9Z)/22:5(4Z,7Z,10Z,13Z,16Z)) => Cytidine monophosphate + CL(18:1(9Z)/22:5(4Z,7Z,10Z,13Z,16Z)/18:2(9Z,12Z)/18:2(9Z,12Z)); enzyme: CRLS1 protein (CRLS1)

Linked pathways:
Glycolysis via Dihydroxyacetone phosphate

Proteins:
Glycerol-3-phosphate dehydrogenase [NAD(+)], cytoplasmic (GPD1, Q5EA88); Phosphatidate cytidylyltransferase 2 (CDS2, A0JNC1); Dihydroxyacetone phosphate acyltransferase (GNPAT, A4IF87); CDP-diacylglycerol--glycerol-3-phosphate 3-phosphatidyltransferase, mitochondrial (PGS1, Q2KJ28); CRLS1 protein (CRLS1, A5PJS7); Protein tyrosine phosphatase, mitochondrial 1 (PTPMT1, Q2NKZ7); 1-acyl-sn-glycerol-3-phosphate acyltransferase delta (AGPAT4, Q5E9R2)

Metabolites:
CDP-DG(18:1(9Z)/22:5(4Z,7Z,10Z,13Z,16Z)); CDP-DG(18:2(9Z,12Z)/18:2(9Z,12Z)); CL(18:1(9Z)/22:5(4Z,7Z,10Z,13Z,16Z)/18:2(9Z,12Z)/18:2(9Z,12Z)); Coenzyme A; Cytidine monophosphate; Cytidine triphosphate; Dihydroxyacetone phosphate; Glycerol 3-phosphate; Hydrogen Ion; LPA(18:1(9Z)/0:0); NAD; NADH; Oleoyl-CoA; Osbondoyl-CoA; PA(18:1(9Z)/22:5(4Z,7Z,10Z,13Z,16Z)); PG(18:1(9Z)/22:5(4Z,7Z,10Z,13Z,16Z)); PGP(18:1(9Z)/22:5(4Z,7Z,10Z,13Z,16Z)); Phosphate; Pyrophosphate; Water

Summary:
Cardiolipin (CL) is an important component of the inner mitochondrial membrane where it constitutes about 20% of the total lipid composition. It is essential for the optimal function of numerous enzymes that are involved in mitochondrial energy metabolism. (Wikipedia) Cardiolipin biosynthesis occurs mainly in the mitochondria, but there also exists an alternative synthesis route for CDP-diacylglycerol that takes place in the endoplasmic reticulum. This second route may supplement this pathway. All membrane-localized enzymes are coloured dark green in the image. First, dihydroxyacetone phosphate (or glycerone phosphate) from glycolysis is used by the cytosolic enzyme glycerol-3-phosphate dehydrogenase [NAD(+)] to synthesize sn-glycerol 3-phosphate. Second, the mitochondrial outer membrane enzyme glycerol-3-phosphate acyltransferase esterifies an acyl-group to the sn-1 position of sn-glycerol 3-phosphate to form 1-acyl-sn-glycerol 3-phosphate (lysophosphatidic acid or LPA). Third, the enzyme 1-acyl-sn-glycerol-3-phosphate acyltransferase converts LPA into phosphatidic acid (PA or 1,2-diacyl-sn-glycerol 3-phosphate) by esterifying an acyl-group to the sn-2 position of the glycerol backbone. PA is then transferred to the inner mitochondrial membrane to continue cardiolipin synthesis. Fourth, magnesium-dependent phosphatidate cytidylyltransferase catalyzes the conversion of PA into CDP-diacylglycerol. Fifth, CDP-diacylglycerol--glycerol-3-phosphate 3-phosphatidyltransferase synthesizes phosphatidylglycerophosphate (PGP). Sixth, phosphatidylglycerophosphatase and protein-tyrosine phosphatase dephosphorylates PGP to form phosphatidylglycerol (PG). Last, cardiolipin synthase catalyzes the synthesis of cardiolipin by transferring a phosphatidyl group from a second CDP-diacylglycerol to PG. It requires a divalent metal cation cofactor.

References:
PMID 22409430